One subsystem of cglutamicum_growth_product_cost (HamedRst/GEM-engine), a genome-scale metabolic model of Corynebacterium glutamicum ATCC 13032: 10 reactions and 5 genes.

1. Alcohol dehydrogenase (glycerol), EC 1.1.1.72, 1.1.1.21
   NADH + D-Glyceraldehyde + H+ <=> NAD+ + Glycerol  (cytosol)
   Genes: lcl_NC_006958_1_prot_WP_011015597_1_2920

2. Alcohol dehydrogenase (butanol), EC 1.1.1.-
   Butanol + NAD+ <=> NADH + H+ + Butanal  (cytosol)
   Genes: lcl_NC_006958_1_prot_WP_011015597_1_2920

3. Aldose reductase (acetol)
   Acetol + H+ + NADPH => (S)-Propane-1,2-diol + NADP+  (cytosol)
   Genes: lcl_NC_006958_1_prot_WP_011015597_1_2920

4. Catechol 1,2-dioxygenase;, EC 1.13.11.1
   Catechol + O2 => 2 H+ + Cis,cis-Muconate  (cytosol)
   Genes: lcl_NC_006958_1_prot_WP_011015093_1_2285

5. Muconate cycloisomerase, EC 5.5.1.1
   Cis,cis-Muconate + H+ <=> Mucolactone  (cytosol)
   Genes: lcl_NC_006958_1_prot_WP_011015092_1_2284

6. Choline dehydrogenase, EC 1.1.1.1, 1.1.1.-
   NAD+ + Choline => NADH + Betaine aldehyde + H+  (cytosol)
   Genes: lcl_NC_006958_1_prot_WP_011014164_1_1124

7. Alcohol dehydrogenase  reverse rxn  acetaldehyde   ethanol, EC 1.1.1.1, 1.1.1.71
   NADH + Acetaldehyde + H+ => NAD+ + Ethanol  (cytosol)
   Genes: lcl_NC_006958_1_prot_WP_011014164_1_1124 or lcl_NC_006958_1_prot_WP_011015397_1_2680

8. Alcohol dehydrogenase (ethanol), EC 1.1.1.1, 1.1.1.71
   Ethanol + NAD+ <=> NADH + H+ + Acetaldehyde  (cytosol)
   Genes: lcl_NC_006958_1_prot_WP_011014164_1_1124 or lcl_NC_006958_1_prot_WP_011015397_1_2680 or lcl_NC_006958_1_prot_WP_011015597_1_2920

9. ALCD3
   1-Propanol + NAD+ <=> NADH + H+ + Propanal  (cytosol)
   Genes: lcl_NC_006958_1_prot_WP_011015597_1_2920

10. Alcohol dehydrogenase Propanal, EC 1.1.1.51, 1.1.1.2, 1.1.1.1, 1.1.1.202, 1.1.1.21
   NADH + H+ + Propanal <=> 1-Propanol + NAD+  (cytosol)
   Genes: lcl_NC_006958_1_prot_WP_011015597_1_2920

Genes: lcl_NC_006958_1_prot_WP_011015597_1_2920, lcl_NC_006958_1_prot_WP_011014164_1_1124, lcl_NC_006958_1_prot_WP_011015397_1_2680, lcl_NC_006958_1_prot_WP_011015093_1_2285, lcl_NC_006958_1_prot_WP_011015092_1_2284

Subsystem: G cgb00623